Organism: Bos taurus
Category: Metabolite Pathway / Metabolic
Propagated by homology from SMP0023034

## Summary
A triglyceride (TG, triacylglycerol, TAG, or triacylglyceride) is an ester derived from glycerol and three fatty acids. Triglycerides are the main constituents of body fat in humans and other animals, as well as vegetable fat. They are also present in the blood to enable the bidirectional transference of adipose fat and blood glucose from the liver, and are a major component of human skin oils. (Wikipedia) De novo biosynthesis of triglycerides is also known as the phosphatidic acid pathway, and it is mainly associated with the liver and adipose tissue. All membrane-localized enzymes are coloured dark green in the image. First, dihydroxyacetone phosphate (or glycerone phosphate) from glycolysis is used by the cytosolic enzyme glycerol-3-phosphate dehydrogenase [NAD(+)] to synthesize sn-glycerol 3-phosphate. Second, the mitochondrial outer membrane enzyme glycerol-3-phosphate acyltransferase esterifies an acyl-group to the sn-1 position of sn-glycerol 3-phosphate to form 1-acyl-sn-glycerol 3-phosphate (lysophosphatidic acid or LPA). The next three steps are localized to the endoplasmic reticulum membrane. The enzyme 1-acyl-sn-glycerol-3-phosphate acyltransferase converts LPA into phosphatidic acid (1,2-diacyl-sn-glycerol 3-phosphate) by esterifying an acyl-group to the sn-2 position of the glycerol backbone. Next, magnesium-dependent phosphatidate phosphatase catalyzes the conversion of phosphatidic acid into diacylglycerol. Last, the enzyme diacylglycerol O-acyltransferase synthesizes triacylglycerol from diacylglycerol and a fatty acyl-CoA.

## Reactions among these elements
1. PA(20:3(5Z,8Z,11Z)/16:0) + Water => DG(20:3(5Z,8Z,11Z)/16:0/0:0) + Phosphate; catalysed by Phosphatidate phosphatase
2. DG(20:3(5Z,8Z,11Z)/16:0/0:0) + Stearidonoyl-CoA => TG(20:3(5Z,8Z,11Z)/16:0/18:4(6Z,9Z,12Z,15Z)) + Coenzyme A; catalysed by Diacylglycerol O-acyltransferase
3. Dihydroxyacetone phosphate + NADH => Glycerol 3-phosphate + NAD; catalysed by Glycerol-3-phosphate dehydrogenase [NAD(+)], cytoplasmic (GPD1)
4. Meadoyl-CoA + Glycerol 3-phosphate => Coenzyme A + LysoPA(20:3(5Z,8Z,11Z)/0:0); catalysed by Glycerol-3-phosphate acyltransferase (GNPAT)

## Proteins
Glycerol-3-phosphate dehydrogenase [NAD(+)], cytoplasmic (GPD1, Q5EA88)

## Metabolites
Coenzyme A; DG(20:3(5Z,8Z,11Z)/16:0/0:0); Dihydroxyacetone phosphate; Glycerol 3-phosphate; Hydrogen Ion; LysoPA(20:3(5Z,8Z,11Z)/0:0); Meadoyl-CoA; NAD; NADH; PA(20:3(5Z,8Z,11Z)/16:0); Phosphate; Stearidonoyl-CoA; TG(20:3(5Z,8Z,11Z)/16:0/18:4(6Z,9Z,12Z,15Z)); Water

## References
PMID 16305752, PMID 16276094, PMID 11860120, PMID 19393038, PMID 11827942, PMID 12077321

Pathway: De Novo Triacylglycerol Biosynthesis TG(20:3(5Z,8Z,11Z)/16:0/18:4(6Z,9Z,12Z,15Z)) (SMP0155639, PW157308)